C_reinhardtii_iCre1355_auto (ankueken/network_reduction_by_balanced_complexes): Glycolysis / Gluconeogenesis
Organism: an organism or community that the file does not name
26 reactions.
The model file names no subsystems; reactions are grouped by the subsystem or pathway that their identifiers have in BiGG, VMH, KEGG or MetaCyc, so a group may be only a fragment of its pathway.

1. Glucokinase/hexokinase, chloroplast (glc-A), EC 2.7.1.1, 2.7.1.2
   ATP C10H12N5O13P3 + glc_A → ADP C10H12N5O10P2 + Alpha-D-glucose 6 phosphate + H+  (chloroplast)

2. Glucose-6-phosphate isomerase, chloroplast, EC 5.1.3.15, 5.3.1.9
   Alpha-D-glucose 6 phosphate → Beta D glucose 6 phosphate C6H11O9P  (chloroplast)

3. Glucose-6-phosphate isomerase, chloroplast (g6p-B), EC 5.3.1.9
   Beta D glucose 6 phosphate C6H11O9P → Beta-D-Fructose 6-phosphate  (chloroplast)

4. Glucose-6-phosphate isomerase, chloroplast (g6p-A), EC 5.3.1.9
   Beta-D-Fructose 6-phosphate → Alpha-D-glucose 6 phosphate  (chloroplast)

5. Glucose-6-phosphate isomerase, chloroplast (g6p-A), EC 5.3.1.9
   Alpha-D-glucose 6 phosphate → Beta-D-Fructose 6-phosphate  (chloroplast)

6. Glucose-6-phosphate isomerase, chloroplast (g6p-B), EC 5.3.1.9
   Beta-D-Fructose 6-phosphate → Beta D glucose 6 phosphate C6H11O9P  (chloroplast)

7. Glucose-6-phosphate isomerase, chloroplast, EC 5.1.3.15, 5.3.1.9
   Beta D glucose 6 phosphate C6H11O9P → Alpha-D-glucose 6 phosphate  (chloroplast)

8. Phosphoglucomutase, chloroplast, EC 5.4.2.2, 5.4.2.5
   Alpha-D-glucose 6 phosphate → D-Glucose 1-phosphate  (chloroplast)

9. Phosphoglucomutase, chloroplast, EC 5.4.2.2, 5.4.2.5
   D-Glucose 1-phosphate → Alpha-D-glucose 6 phosphate  (chloroplast)

10. Glucokinase/hexokinase, chloroplast (glc-B)
   ATP C10H12N5O13P3 + glc_B → ADP C10H12N5O10P2 + Beta D glucose 6 phosphate C6H11O9P + H+  (chloroplast)

11. Pyruvate kinase, EC 2.7.1.40
   ADP C10H12N5O10P2 + H+ + Phosphoenolpyruvate → ATP C10H12N5O13P3 + Pyruvate  (cytosol)

12. Aldose 1-epimerase, EC 5.1.3.3
   glc_A → glc_B  (cytosol)

13. Aldose 1-epimerase, EC 5.1.3.3
   glc_B → glc_A  (cytosol)

14. Glucokinase/hexokinase (glc-A), EC 2.7.1.1, 2.7.1.2
   ATP C10H12N5O13P3 + glc_A → ADP C10H12N5O10P2 + Alpha-D-glucose 6 phosphate + H+  (cytosol)

15. Glucose-6-phosphate isomerase (g6p-A), EC 5.3.1.9
   Alpha-D-glucose 6 phosphate → Beta-D-Fructose 6-phosphate  (cytosol)

16. Glucose-6-phosphate isomerase (g6p-A), EC 5.3.1.9
   Beta-D-Fructose 6-phosphate → Alpha-D-glucose 6 phosphate  (cytosol)

17. Phosphoglucomutase, EC 5.4.2.2, 5.4.2.5
   Alpha-D-glucose 6 phosphate → D-Glucose 1-phosphate  (cytosol)

18. Phosphoglucomutase, EC 5.4.2.2, 5.4.2.5
   D-Glucose 1-phosphate → Alpha-D-glucose 6 phosphate  (cytosol)

19. Glyceraldehyde 3-phosphate dehydrogenase (NAD), EC 1.2.1.12, 1.2.1.59
   Glyceraldehyde 3-phosphate + Nicotinamide adenine dinucleotide + Phosphate → 3-Phospho-D-glyceroyl phosphate + H+ + Nicotinamide adenine dinucleotide - reduced  (chloroplast)

20. Acylphosphatase, chloroplast, EC 3.6.1.7
   3-Phospho-D-glyceroyl phosphate + H2O → 3-Phospho-D-glycerate + H+ + Phosphate  (chloroplast)

21. Glyceraldehyde 3-phosphate dehydrogenase (NAD), EC 1.2.1.12, 1.2.1.59
   3-Phospho-D-glyceroyl phosphate + H+ + Nicotinamide adenine dinucleotide - reduced → Glyceraldehyde 3-phosphate + Nicotinamide adenine dinucleotide + Phosphate  (chloroplast)

22. Pyrroloquinoline-quinone maintenance
   H+ + PQQ (Pyrroloquinoline-quinone) oxidized form → PQQ (pyrroloquinoline-quinone) reduced form  (peroxisome)

23. Pyrroloquinoline-quinone maintenance
   PQQ (pyrroloquinoline-quinone) reduced form → H+ + PQQ (Pyrroloquinoline-quinone) oxidized form  (peroxisome)

24. Alcohol dehydrogenase
   Ethanol + PQQ (Pyrroloquinoline-quinone) oxidized form → Acetaldehyde + H+ + PQQ (pyrroloquinoline-quinone) reduced form  (peroxisome)

25. Phosphoglycerate kinase, EC 2.7.2.3
   3-Phospho-D-glycerate + ATP C10H12N5O13P3 → 3-Phospho-D-glyceroyl phosphate + ADP C10H12N5O10P2  (cytosol)

26. Phosphoglycerate kinase, EC 2.7.2.3
   3-Phospho-D-glyceroyl phosphate + ADP C10H12N5O10P2 → 3-Phospho-D-glycerate + ATP C10H12N5O13P3  (cytosol)